One subsystem of I49 (AGStecher/OMM12-Resource), a genome-scale metabolic model of Limosilactobacillus reuteri: 26 reactions and 7 genes.

1. Glycerol:NAD+ oxidoreductase, EC 1.1.1.1
   NAD + Glycerol <-> H+ + NADH + D-Glyceraldehyde  (cytosol)
   Genes: QQR13880_1 or QQR13989_1 or QQR14394_1 or QQR15113_1 or QQR15284_1 or QQR15514_1

2. Glycerol:NADP+ oxidoreductase, EC 1.1.1.2
   NADP + Glycerol <-> H+ + NADPH + D-Glyceraldehyde  (cytosol)
   Genes: QQR13880_1 or QQR13989_1 or QQR14039_1 or QQR14394_1 or QQR15113_1 or QQR15284_1 or QQR15514_1

3. Xylitol:NADP+ oxidoreductase, EC 1.1.1.21, 1.1.1.139
   NADP + Xylitol <-> H+ + NADPH + Xylose  (cytosol)
   Genes: QQR13880_1 or QQR13989_1 or QQR14394_1 or QQR15113_1 or QQR15514_1

4. L-Arabitol:NAD+ 1-oxidoreductase, EC 1.1.1.21, 1.1.1.139
   NAD + L-Lyxitol <-> H+ + NADH + L-Arabinose  (cytosol)
   Genes: QQR13880_1 or QQR13989_1 or QQR14394_1 or QQR15113_1 or QQR15514_1

5. L-Arabitol:NADP+ 1-oxidoreductase, EC 1.1.1.21, 1.1.1.139
   NADP + L-Lyxitol <-> H+ + NADPH + L-Arabinose  (cytosol)
   Genes: QQR13880_1 or QQR13989_1 or QQR14394_1 or QQR15113_1 or QQR15514_1

6. D-Glucitol:NADP+ 1-oxidoreductase, EC 1.1.1.21, 1.1.1.139
   NADP + Sorbitol <-> H+ + D-Glucose + NADPH  (cytosol)
   Genes: QQR13880_1 or QQR13989_1 or QQR14394_1 or QQR15113_1 or QQR15514_1

7. Propane-1,2-diol:NAD+ 1-oxidoreductase, EC 1.1.1.21, 1.1.1.139
   NADP + 1,2-Propanediol <-> H+ + NADPH + Lactaldehyde  (cytosol)
   Genes: QQR13880_1 or QQR13989_1 or QQR14394_1 or QQR15113_1 or QQR15514_1

8. Lactaldehyde:NAD+ 1-oxidoreductase, EC 1.1.1.21, 1.1.1.139
   NAD + Lactaldehyde <-> H+ + NADH + 2-Oxopropanal  (cytosol)
   Genes: QQR13880_1 or QQR13989_1 or QQR14394_1 or QQR15113_1 or QQR15514_1

9. (R)-Lactaldehyde:NAD+ oxidoreductase, EC 1.1.1.21, 1.1.1.139
   NAD + D-Lactaldehyde <-> H+ + NADH + 2-Oxopropanal  (cytosol)
   Genes: QQR13880_1 or QQR13989_1 or QQR14394_1 or QQR15113_1 or QQR15514_1

10. Lactaldehyde:NAD+ 1-oxidoreductase, EC 1.1.1.21, 1.1.1.139
   NAD + L-Lactaldehyde <-> H+ + NADH + 2-Oxopropanal  (cytosol)
   Genes: QQR13880_1 or QQR13989_1 or QQR14394_1 or QQR15113_1 or QQR15514_1

11. Alditol:NAD+ 1-oxidoreductase, EC 1.1.1.21, 1.1.1.139
   NAD + Alditol <-> H+ + NADH + Aldose  (cytosol)
   Genes: QQR13880_1 or QQR13989_1 or QQR14394_1 or QQR15113_1 or QQR15514_1

12. Alditol:NADP+ 1-oxidoreductase, EC 1.1.1.21, 1.1.1.139
   NADP + Alditol <-> H+ + NADPH + Aldose  (cytosol)
   Genes: QQR13880_1 or QQR13989_1 or QQR14394_1 or QQR15113_1 or QQR15514_1

13. galactitol:NAD+ 1-oxidoreductase, EC 1.1.1.21, 1.1.1.139
   H+ + NADH + Galactose <-> NAD + Dulcose  (cytosol)
   Genes: QQR13880_1 or QQR13989_1 or QQR14394_1 or QQR15113_1 or QQR15514_1

14. galactitol:NADP+ 1-oxidoreductase, EC 1.1.1.21, 1.1.1.139
   H+ + NADPH + Galactose <-> NADP + Dulcose  (cytosol)
   Genes: QQR13880_1 or QQR13989_1 or QQR14394_1 or QQR15113_1 or QQR15514_1

15. galactitol:NAD+ 1-oxidoreductase, EC 1.1.1.21, 1.1.1.139
   H+ + NADH + beta D-Galactose <-> NAD + Dulcose  (cytosol)
   Genes: QQR13880_1 or QQR13989_1 or QQR14394_1 or QQR15113_1 or QQR15514_1

16. galactitol:NAD+ 1-oxidoreductase, EC 1.1.1.21, 1.1.1.139
   H+ + NADH + alpha-D-Galactose <-> NAD + Dulcose  (cytosol)
   Genes: QQR13880_1 or QQR13989_1 or QQR14394_1 or QQR15113_1 or QQR15514_1

17. galactitol:NADP+ 1-oxidoreductase, EC 1.1.1.21, 1.1.1.139
   H+ + NADPH + beta D-Galactose <-> NADP + Dulcose  (cytosol)
   Genes: QQR13880_1 or QQR13989_1 or QQR14394_1 or QQR15113_1 or QQR15514_1

18. galactitol:NADP+ 1-oxidoreductase, EC 1.1.1.21, 1.1.1.139
   H+ + NADPH + alpha-D-Galactose <-> NADP + Dulcose  (cytosol)
   Genes: QQR13880_1 or QQR13989_1 or QQR14394_1 or QQR15113_1 or QQR15514_1

19. xylitol:NADP+ oxidoreductase, EC 1.1.1.21, 1.1.1.139
   NADP + Xylitol <-> H+ + NADPH + alpha-D-Xylose  (cytosol)
   Genes: QQR13880_1 or QQR13989_1 or QQR14394_1 or QQR15113_1 or QQR15514_1

20. xylitol:NADP+ oxidoreductase, EC 1.1.1.21, 1.1.1.139
   NADP + Xylitol <-> H+ + NADPH + beta-D-Xylose  (cytosol)
   Genes: QQR13880_1 or QQR13989_1 or QQR14394_1 or QQR15113_1 or QQR15514_1

21. L-Arabitol:NAD+ 1-oxidoreductase, EC 1.1.1.21, 1.1.1.139
   NAD + L-Lyxitol <-> H+ + NADH + beta-L-Arabinose  (cytosol)
   Genes: QQR13880_1 or QQR13989_1 or QQR14394_1 or QQR15113_1 or QQR15514_1

22. L-Arabitol:NADP+ 1-oxidoreductase, EC 1.1.1.21, 1.1.1.139
   NADP + L-Lyxitol <-> H+ + NADPH + beta-L-Arabinose  (cytosol)
   Genes: QQR13880_1 or QQR13989_1 or QQR14394_1 or QQR15113_1 or QQR15514_1

23. L-Arabitol:NAD+ 1-oxidoreductase, EC 1.1.1.21, 1.1.1.139
   NAD + L-Lyxitol <-> H+ + NADH + alpha-L-Arabinose  (cytosol)
   Genes: QQR13880_1 or QQR13989_1 or QQR14394_1 or QQR15113_1 or QQR15514_1

24. L-Arabitol:NADP+ 1-oxidoreductase, EC 1.1.1.21, 1.1.1.139
   NADP + L-Lyxitol <-> H+ + NADPH + alpha-L-Arabinose  (cytosol)
   Genes: QQR13880_1 or QQR13989_1 or QQR14394_1 or QQR15113_1 or QQR15514_1

25. Propane-1,2-diol:NAD+ 1-oxidoreductase, EC 1.1.1.21, 1.1.1.139
   NADP + (2S)-propane-1,2-diol <-> H+ + NADPH + L-Lactaldehyde  (cytosol)
   Genes: QQR13880_1 or QQR13989_1 or QQR14394_1 or QQR15113_1 or QQR15514_1

26. Propane-1,2-diol:NAD+ 1-oxidoreductase, EC 1.1.1.21, 1.1.1.139
   NADP + (R)-1,2-Propanediol <-> H+ + NADPH + D-Lactaldehyde  (cytosol)
   Genes: QQR13880_1 or QQR13989_1 or QQR14394_1 or QQR15113_1 or QQR15514_1

Genes: QQR13880_1, QQR13989_1, QQR14394_1, QQR15113_1, QQR15284_1, QQR15514_1, QQR14039_1

Subsystem: methylglyoxal degradation III